De Novo Triacylglycerol Biosynthesis TG(18:2(9Z,12Z)/20:4(5Z,8Z,11Z,14Z)/24:0) (SMP0090814, PW091834)

Organism: Rattus norvegicus
Category: Metabolic

Reactions:
1. NADH + Dihydroxyacetone phosphate + Hydrogen Ion => NAD + Glycerol 3-phosphate; enzyme: Glycerol-3-phosphate dehydrogenase [NAD(+)], cytoplasmic (Gpd1l)
2. Linoleoyl-CoA + Glycerol 3-phosphate => Coenzyme A + LPA(18:2(9Z,12Z)/0:0); enzyme: Glycerol-3-phosphate acyltransferase 2, mitochondrial (Gpat2)
3. Transport: LPA(18:2(9Z,12Z)/0:0) [Mitochondrial Outer Membrane] => LPA(18:2(9Z,12Z)/0:0) [Endoplasmic Reticulum Membrane]
4. Arachidonyl-CoA + LPA(18:2(9Z,12Z)/0:0) => Coenzyme A + PA(18:2(9Z,12Z)/20:4(5Z,8Z,11Z,14Z)); enzyme: 1-acylglycerol-3-phosphate O-acyltransferase 1
5. Water + PA(18:2(9Z,12Z)/20:4(5Z,8Z,11Z,14Z)) => DG(18:2(9Z,12Z)/20:4(5Z,8Z,11Z,14Z)/0:0) + Phosphate; enzyme: Lipin 2
6. Tetracosanoyl-CoA + DG(18:2(9Z,12Z)/20:4(5Z,8Z,11Z,14Z)/0:0) => TG(18:2(9Z,12Z)/20:4(5Z,8Z,11Z,14Z)/24:0) + Coenzyme A; enzyme: Diacylglycerol O-acyltransferase (Dgat1)

Linked pathways:
Glycolysis via Dihydroxyacetone phosphate

Proteins:
Glycerol-3-phosphate dehydrogenase [NAD(+)] (Gpd1l, D3ZAP9); Glycerol-3-phosphate acyltransferase 2, mitochondrial (Gpat2, D3ZI76); 1-acylglycerol-3-phosphate O-acyltransferase 1; Lipin 2; Diacylglycerol O-acyltransferase 1 (Dgat1, Q9ERM3)

Metabolites:
Arachidonyl-CoA; Coenzyme A; DG(18:2(9Z,12Z)/20:4(5Z,8Z,11Z,14Z)/0:0); Dihydroxyacetone phosphate; Glycerol 3-phosphate; Hydrogen Ion; LPA(18:2(9Z,12Z)/0:0); Linoleoyl-CoA; NAD; NADH; PA(18:2(9Z,12Z)/20:4(5Z,8Z,11Z,14Z)); Phosphate; TG(18:2(9Z,12Z)/20:4(5Z,8Z,11Z,14Z)/24:0); Tetracosanoyl-CoA; Water

Summary:
A triglyceride (TG, triacylglycerol, TAG, or triacylglyceride) is an ester derived from glycerol and three fatty acids. Triglycerides are the main constituents of body fat in humans and other animals, as well as vegetable fat. They are also present in the blood to enable the bidirectional transference of adipose fat and blood glucose from the liver, and are a major component of human skin oils (Wikipedia). De novo biosynthesis of triglycerides is also known as the phosphatidic acid pathway, and it is mainly associated with the liver and adipose tissue. All membrane-localized enzymes are coloured dark green in the image. First, dihydroxyacetone phosphate (or glycerone phosphate) from glycolysis is used by the cytosolic enzyme glycerol-3-phosphate dehydrogenase [NAD(+)] to synthesize sn-glycerol 3-phosphate. Second, the mitochondrial outer membrane enzyme glycerol-3-phosphate acyltransferase esterifies an acyl-group to the sn-1 position of sn-glycerol 3-phosphate to form 1-acyl-sn-glycerol 3-phosphate (lysophosphatidic acid or LPA). The next three steps are localized to the endoplasmic reticulum membrane. The enzyme 1-acyl-sn-glycerol-3-phosphate acyltransferase converts LPA into phosphatidic acid (1,2-diacyl-sn-glycerol 3-phosphate) by esterifying an acyl-group to the sn-2 position of the glycerol backbone. Next, magnesium-dependent phosphatidate phosphatase catalyzes the conversion of phosphatidic acid into diacylglycerol. Last, the enzyme diacylglycerol O-acyltransferase synthesizes triacylglycerol from diacylglycerol and a fatty acyl-CoA.